Cardiolipin Biosynthesis CL(16:0/16:0/16:0/18:1(11Z)) (SMP0080870, PW081886)

Organism: Arabidopsis thaliana
Category: Metabolic

Steps
1. NADH + Dihydroxyacetone phosphate + Hydrogen Ion => NAD + Glycerol 3-phosphate; catalysed by Glycerol-3-phosphate dehydrogenase [NAD(+)], chloroplastic (DHAPRD)
2. Palmityl-CoA + Glycerol 3-phosphate => Coenzyme A + LPA(16:0/0:0); catalysed by glycerol-3-phosphate acyltransferase 1 (GPAT1)
3. Palmityl-CoA + LPA(16:0/0:0) => Coenzyme A + PA(16:0/16:0); catalysed by 1-acyl-sn-glycerol-3-phosphate acyltransferase 3 (LPAT3)
4. Transport: PA(16:0/16:0) [Mitochondrial Outer Membrane] => PA(16:0/16:0) [Mitochondrial Inner Membrane]
5. Cytidine triphosphate + PA(16:0/16:0) => Pyrophosphate + CDP-DG(16:0/16:0); catalysed by Phosphatidate cytidylyltransferase 1 (CDS1); EC 2.7.7.41
6. Glycerol 3-phosphate + CDP-DG(16:0/16:0) => Cytidine monophosphate + PGP(16:0/16:0); catalysed by CDP-diacylglycerol--glycerol-3-phosphate 3-phosphatidyltransferase 1, chloroplastic (PGP1); EC 2.7.8.5
7. Water + PGP(16:0/16:0) => PG(16:0/16:0) + Phosphate; catalysed by Putative dual specificity protein phosphatase DSP8 (AT2G35680)
8. PG(16:0/16:0) + CDP-DG(16:0/18:1(11Z)) => Cytidine monophosphate + CL(16:0/16:0/16:0/18:1(11Z)); catalysed by Cardiolipin synthase (CMP-forming), mitochondrial (CLS)

Linked pathways
Glycolysis via Dihydroxyacetone phosphate

Proteins
Cardiolipin synthase (CMP-forming), mitochondrial (CLS, Q93YW7); Phosphatidate cytidylyltransferase 1 (CDS1, O04928); 1-acyl-sn-glycerol-3-phosphate acyltransferase 3 (LPAT3, Q9SYC8); Putative dual specificity protein phosphatase DSP8 (AT2G35680, Q9ZQP1); glycerol-3-phosphate acyltransferase 1 (GPAT1, Q9SHJ5); CDP-diacylglycerol--glycerol-3-phosphate 3-phosphatidyltransferase 1, chloroplastic (PGP1, O80952); Glycerol-3-phosphate dehydrogenase [NAD(+)] 1, chloroplastic (DHAPRD, Q9SCX9)

Metabolites
CDP-DG(16:0/16:0); CDP-DG(16:0/18:1(11Z)); CL(16:0/16:0/16:0/18:1(11Z)); Coenzyme A; Cytidine monophosphate; Cytidine triphosphate; Dihydroxyacetone phosphate; Glycerol 3-phosphate; Hydrogen Ion; LPA(16:0/0:0); NAD; NADH; PA(16:0/16:0); PG(16:0/16:0); PGP(16:0/16:0); Palmityl-CoA; Phosphate; Pyrophosphate; Water

Description
Cardiolipin (CL) is an important component of the inner mitochondrial membrane, and it is essential for the optimal function of numerous enzymes that are involved in mitochondrial energy metabolism (Wikipedia). Cardiolipin biosynthesis occurs mainly in the mitochondria. All membrane-localized enzymes are coloured dark green in the image. First, dihydroxyacetone phosphate (or glycerone phosphate) from glycolysis is used by the chloroplastic enzyme glycerol-3-phosphate dehydrogenase [NAD(+)] to synthesize sn-glycerol 3-phosphate. Second, the mitochondrial enzyme glycerol-3-phosphate acyltransferase esterifies an acyl-group to the sn-1 position of sn-glycerol 3-phosphate to form 1-acyl-sn-glycerol 3-phosphate (lysophosphatidic acid or LPA). Third, the enzyme 1-acyl-sn-glycerol-3-phosphate acyltransferase converts LPA into phosphatidic acid (PA or 1,2-diacyl-sn-glycerol 3-phosphate) by esterifying an acyl-group to the sn-2 position of the glycerol backbone. PA is then transferred to the inner mitochondrial membrane to continue cardiolipin synthesis. Fourth, magnesium-dependent phosphatidate cytidylyltransferase catalyzes the conversion of PA into CDP-diacylglycerol. Fifth, CDP-diacylglycerol--glycerol-3-phosphate 3-phosphatidyltransferase synthesizes phosphatidylglycerophosphate (PGP). Sixth, phosphatidylglycerophosphatase and protein-tyrosine phosphatase dephosphorylates PGP to form phosphatidylglycerol (PG). Last, cardiolipin synthase catalyzes the synthesis of cardiolipin by transferring a phosphatidyl group from a second CDP-diacylglycerol to PG. It requires a divalent metal cation cofactor.